Pathway: Sulfur cycle - Variovorax sp. PAMC26660
KEGG pathway vaz01320
Organism: Variovorax sp. PAMC26660 (Prokaryotes > Bacteria > Betaproteobacteria > Variovorax)
Genes are placed on KEGG's reference pathway by orthology. The organism may not use every step.
Only part of this genome's gene assignments is listed here.
Class: Pathway map

Assimilatory sulfate reduction, sulfate => H2S (module M00176, partly present)
1) Sulfate => Adenylyl sulfate. ATP + Sulfate <=> Diphosphate + Adenylyl sulfate (R00529, EC 2.7.7.4). Catalysed by sulfate adenylyltransferase subunit 1: H7F35_27870; sulfate adenylyltransferase subunit 2: cysD (H7F35_27875).
2) Adenylyl sulfate => 3'-Phosphoadenylyl sulfate. Reaction R00509.
3) 3'-Phosphoadenylyl sulfate => Sulfite. Thioredoxin + 3'-Phosphoadenylyl sulfate <=> Thioredoxin disulfide + Sulfite + Adenosine 3',5'-bisphosphate (R02021, EC 1.8.4.8). Catalysed by phosphoadenosine phosphosulfate reductase: H7F35_27880.
4) Sulfite => Hydrogen sulfide. Hydrogen sulfide + 3 NADP+ + 3 H2O <=> Sulfite + 3 NADPH + 3 H+ (R00858, EC 1.8.1.2). Catalysed by sulfite reductase (NADPH) flavoprotein alpha-component: H7F35_23355; sulfite reductase (NADPH) hemoprotein beta-component: H7F35_27890.

Further reactions
* Thiosulfate => Sulfate. Thiosulfate + 5 H2O + 8 Ferricytochrome c <=> 2 Sulfate + 8 Ferrocytochrome c + 10 H+ (R10151). Catalysed by L-cysteine S-thiosulfotransferase: soxA (H7F35_09890); L-cysteine S-thiosulfotransferase: soxX (H7F35_09885); S-sulfosulfanyl-L-cysteine sulfohydrolase: soxB (H7F35_09880); sulfane dehydrogenase subunit SoxC: soxC (H7F35_09910); sulfur-oxidizing protein SoxY: soxY (H7F35_09900); sulfur-oxidizing protein SoxZ: soxZ (H7F35_09895); S-disulfanyl-L-cysteine oxidoreductase SoxD: H7F35_09905.
* Hydrogen sulfide => L-Cysteine. O-Acetyl-L-serine + Hydrogen sulfide <=> L-Cysteine + Acetate (R00897, EC 2.5.1.47). Catalysed by cysteine synthase: cysK (H7F35_16445), H7F35_34475.

Modules complete in this genome
* Cysteine biosynthesis, serine => cysteine (M00021)
* Sulfur oxidation, SOX system, thiosulfate => sulfate (M00595)
